filtered-Reactions.tbl (DriesClose/Validation-PaRMMoSaHN): (R)- and (S)-3-hydroxybutanoate biosynthesis (engineered)
Organism: an organism or community that the file does not name
21 reactions and 2 genes.

reaction | equation | compartment | EC | gene rule | PMID
rxn00178_c0: Acetyl-CoA:acetyl-CoA C-acetyltransferase | 2 Acetyl-CoA <=> CoA + Acetoacetyl-CoA | cytosol | 2.3.1.16, 2.3.1.9 | OCPOBL_18985 | -
rxn01451_c0: (S)-3-Hydroxybutanoyl-CoA:NAD+ oxidoreductase | NAD + (S)-3-Hydroxybutyryl-CoA <=> H+ + NADH + Acetoacetyl-CoA | cytosol | 1.1.1.35 | OCPOBL_18975 | -
rxn00874_c0: butanoyl-CoA:acetyl-CoA C-butanoyltransferase | Acetyl-CoA + Butyryl-CoA <=> CoA + 3-Oxohexanoyl-CoA | cytosol | 2.3.1.9, 2.3.1.16 | OCPOBL_18985 | -
rxn03249_c0: (S)-Hydroxyhexanoyl-CoA:NAD+ oxidoreductase | NAD + (S)-Hydroxyhexanoyl-CoA <=> H+ + NADH + 3-Oxohexanoyl-CoA | cytosol | 1.1.1.35 | OCPOBL_18975 | -
rxn03239_c0: (S)-3-Hydroxyhexadecanoyl-CoA:NAD+ oxidoreductase | NAD + (S)-3-Hydroxyhexadecanoyl-CoA <=> H+ + NADH + 3-Oxopalmitoyl-CoA | cytosol | 1.1.1.35 | OCPOBL_18975 | -
rxn03242_c0: (S)-3-Hydroxydodecanoyl-CoA:NAD+ oxidoreductase | NAD + (S)-3-Hydroxydodecanoyl-CoA <=> H+ + NADH + 3-Oxododecanoyl-CoA | cytosol | 1.1.1.35 | OCPOBL_18975 | -
rxn03244_c0: (S)-Hydroxydecanoyl-CoA:NAD+ oxidoreductase | NAD + (S)-Hydroxydecanoyl-CoA <=> H+ + NADH + 3-Oxodecanoyl-CoA | cytosol | 1.1.1.35 | OCPOBL_18975 | -
rxn03246_c0: (S)-Hydroxyoctanoyl-CoA:NAD+ oxidoreductase | NAD + (S)-Hydroxyoctanoyl-CoA <=> H+ + NADH + 3-Oxooctanoyl-CoA | cytosol | 1.1.1.35 | OCPOBL_18975 | -
rxn03287_c0: 3alpha,7alpha,24-trihydroxy-5beta-cholestanoyl-CoA:NAD+ oxidoreductase | NAD + 3alpha,7alpha,24-Trihydroxy-5beta-cholestanoyl-CoA <=> H+ + NADH + 3alpha,7alpha-Dihydroxy-5beta-24-oxocholestanoyl-CoA | cytosol | 1.1.1.35 | OCPOBL_18975 | -
rxn03289_c0: 3alpha,7alpha,12alpha,24-tetrahydroxy-5beta-cholestanoyl-CoA:NAD+ oxidoreductase | NAD + 3alpha,7alpha,12alpha,24-Tetrahydroxy-5beta-cholestanoyl-CoA <=> H+ + NADH + 3alpha,7alpha,12alpha-Trihydroxy-5beta-24-oxocholestanoyl-CoA | cytosol | 1.1.1.35 | OCPOBL_18975 | -
rxn15495_c0: 3alpha,7alpha,12alpha,24-tetrahydroxy-5beta-cholestanoyl-CoA:NAD+ oxidoreductase | NAD + (24R,25R)-3alpha,7alpha,12alpha,24-Tetrahydroxy-5beta-cholestan-26- oyl-CoA <=> H+ + NADH + 3alpha,7alpha,12alpha-Trihydroxy-5beta-24-oxocholestanoyl-CoA | cytosol | 1.1.1.35 | OCPOBL_18975 | -
rxn03860_c0: (3S)-3-Hydroxyacyl-CoA:NAD+ oxidoreductase | NAD + (Hydroxymethylphenyl)succinyl-CoA <=> H+ + NADH + Benzoylsuccinyl-CoA | cytosol | 1.1.1.35 | OCPOBL_18975 | -
rxn04750_c0: (S)-3-hydroxyacyl-CoA:NAD+ oxidoreductase | H+ + NADH + 3-Oxoadipyl-CoA => NAD + (3S)-3-Hydroxyadipyl-CoA | cytosol | 1.1.1.35 | OCPOBL_18975 | -
rxn06037_c0: (3S)-3-Hydroxyacyl-CoA:NAD+ oxidoreductase | NAD + (S)-3-Hydroxyacyl-CoA <=> H+ + NADH + 3-Oxoacyl-CoA | cytosol | 1.1.1.35 | OCPOBL_18975 | -
rxn06777_c0: (S)-3-Hydroxytetradecanoyl-CoA:NAD+ oxidoreductase | H+ + NADH + 3-Oxotetradecanoyl-CoA => NAD + (S)-3-Hydroxytetradecanoyl-CoA | cytosol | 1.1.1.35 | OCPOBL_18975 | -
rxn07680_c0: rxn07680 | NAD + 3-Hydroxy-OPC8-CoA <=> H+ + NADH + 3-Oxo-OPC8-CoA | cytosol | 1.1.1.35 | OCPOBL_18975 | -
rxn07684_c0: rxn07684 | NAD + 3-Hydroxy-OPC6-CoA <=> H+ + NADH + 3-Oxo-OPC6-CoA | cytosol | 1.1.1.35 | OCPOBL_18975 | -
rxn07688_c0: rxn07688 | NAD + 3-Hydroxy-OPC4-CoA <=> H+ + NADH + 3-Oxo-OPC4-CoA | cytosol | 1.1.1.35 | OCPOBL_18975 | -
rxn07883_c0: 3-hydroxy-5-methylhex-4-enoyl-CoA:NAD+ oxidoreductase | NAD + 3-Hydroxy-5-methylhex-4-enoyl-CoA <=> H+ + NADH + 5-Methyl-3-oxo-4-hexenoyl-CoA | cytosol | 1.1.1.35 | OCPOBL_18975 | -
rxn08700_c0: 3-hydroxyacyl-CoA dehydrogenase (3-oxooctadecanoyl-CoA) | NAD + (S)-3-Hydroxyoctadecanoyl-CoA => H+ + NADH + 3-Oxostearoyl-CoA | cytosol | 1.1.1.35 | OCPOBL_18975 | -
rxn15510_c0: 3-Hydroxy-2-methylpropanoate:NAD+ oxidoreductase | NAD + (2R)-3-hydroxy-2-methylpropanoate <=> H+ + NADH + (2S)-2-methyl-3-oxopropanoate | cytosol | 1.1.1.35 | OCPOBL_18975 | -

Genes: OCPOBL_18985, OCPOBL_18975